Amino sugar and nucleotide sugar metabolism in Anaplasma centrale (strain Israel)
Subsystem of Path2Models BMID000000140278, a genome-scale metabolic model of Anaplasma centrale (strain Israel). It holds 8 reactions and 5 genes.
The model assigns no subsystems; reactions are grouped by the KEGG pathway of their KEGG reaction, so a group may be only a fragment of its pathway. Arrows are two-way because the pipeline did not curate directions.

- H(+) + diphosphate(3-) + UDP-N-acetyl-alpha-D-glucosamine(2-) ⇌ H(+) + UTP (3-) + N-acetyl-alpha-D-glucosamine 1-phosphate(2-) in the intracellular. UTP:N-acetyl-alpha-D-glucosamine-1-phosphate uridylyltransferase (EC 2.7.7.23), encoded by ACIS_00037.
- H(+) + CoA + N-acetyl-alpha-D-glucosamine 1-phosphate(2-) ⇌ acetyl-CoA(4-) + alpha-D-glucosamine 1-phosphate(1-) in the intracellular. Acetyl-CoA:D-glucosamine-1-phosphate N-acetyltransferase (EC 2.3.1.157), encoded by ACIS_00037.
- alpha-D-glucosamine 1-phosphate(1-) ⇌ 2-ammonio-2-deoxy-D-glucopyranose 6-phosphate(1-) in the intracellular. D-Glucosamine 1-phosphate 1,6-phosphomutase (EC 5.4.2.10, 5.4.2.2), encoded by ACIS_00398.
- L-glutamine zwitterion + beta-D-fructofuranose 6-phosphate(2-) ⇌ 2-ammonio-2-deoxy-D-glucopyranose 6-phosphate(1-) + L-glutamate in the intracellular. L-glutamine:D-fructose-6-phosphate isomerase (deaminating) (EC 2.6.1.16), encoded by ACIS_00337.
- H2O + 2-ammonio-2-deoxy-D-glucopyranose 6-phosphate(1-) ⇌ NH4(+) + beta-D-fructofuranose 6-phosphate(2-) in the intracellular. D-glucosamine-6-phosphate aminohydrolase (ketol isomerizing) (EC 3.5.99.6), encoded by ACIS_00337.
- UDP-N-acetyl-alpha-D-glucosamine(2-) + phosphoenolpyruvate ⇌ UDP-N-acetyl-3-O-(1-carboxylatovinyl)-alpha-D-glucosamine + phosphate in the intracellular. Phosphoenolpyruvate:UDP-N-acetyl-D-glucosamine 1-carboxyvinyl-transferase (EC 2.5.1.7), encoded by ACIS_01131.
- H(+) + NADH(2-) + UDP-N-acetyl-3-O-(1-carboxylatovinyl)-alpha-D-glucosamine ⇌ UDP-N-acetyl-alpha-D-muramate + NAD(+) in the intracellular. UDP-N-acetylmuramate:NADP+ oxidoreductase (EC 1.1.1.158), encoded by ACIS_00619.
- H(+) + UDP-N-acetyl-3-O-(1-carboxylatovinyl)-alpha-D-glucosamine + NADPH ⇌ NADP(+) + UDP-N-acetyl-alpha-D-muramate in the intracellular. UDP-N-acetylmuramate:NADP+ oxidoreductase (EC 1.1.1.158), encoded by ACIS_00619.

Genes: ACIS_00337, ACIS_00037, ACIS_00398, ACIS_01131, ACIS_00619